One subsystem of AGORA2 Enterococcus faecium E6012, a genome-scale metabolic model of Enterococcus faecium E6012, version 2.01: 6 reactions and 8 genes.

1. Alanine Racemase, EC 5.1.1.1
   L-alanine <-> D-alanine  (cytosol)
   Genes: 1138935.3.1632.peg

2. D-alanine--D-alanine ligase (EC 6.3.2.4)
   2 D-alanine + ATP -> ADP + D-Alanyl-D-alanine + H+ + phosphate  (cytosol)

3. Argininosuccinate Lyase, EC 4.3.2.1
   N(omega)-(L-Arginino)succinate <-> L-arginine + Fumarate  (cytosol)
   Genes: 1138935.3.1257_25.peg

4. Asparagine Synthase (Glutamine-Hydrolysing), EC 6.3.5.4
   L-aspartate + ATP + L-glutamine + H2O -> AMP + L-asparagine + L-glutamate + H+ + Diphosphate  (cytosol)
   Genes: 1138935.3.744_11.peg

5. L-Asparagine Amidohydrolase / Cyanoamino Acid Metabolism / Nitrogen Metabolism Ec:3.5.1.1 Ec:3.5.1.38
   L-asparagine + H2O -> L-aspartate + Ammonium  (cytosol)
   Genes: 1138935.3.2693_15.peg

6. Aspartate Transaminase, EC 2.6.1.1
   2-Oxoglutarate + L-aspartate <-> L-glutamate + Oxaloacetate  (cytosol)
   Genes: 1138935.3.2155.peg or 1138935.3.498.peg or 1138935.3.652.peg or 1138935.3.88.peg

Subsystem: Alanine and aspartate metabolism